One subsystem of M_Bacteroides_ovatus_ATCC_8483 (IdunBurgos/SteadierCom-Case-Studies), a genome-scale metabolic model of Bacteroides ovatus ATCC 8483: 5 reactions.
The model file names no subsystems; reactions are grouped by the subsystem or pathway that their identifiers have in BiGG, VMH, KEGG or MetaCyc, so a group may be only a fragment of its pathway.

- ADP [cytoplasm] + 4 H+ [periplasm] + phosphate [cytoplasm] => ATP [cytoplasm] + H2O [cytoplasm] + 3 H+ [cytoplasm]. ATP synthase (four protons for one ATP), periplasmatic, no gene assigned.
- Reduced ferredoxin => Oxidized ferredoxin + Hydrogen in the cytoplasm. hydrogen:ferredoxin oxidoreductase (EC 1.12.7.2), no gene assigned.
- 4.5 H+ [cytoplasm] + NADH [cytoplasm] + Ubiquinone-8 [cytoplasm] => 3.5 H+ [periplasm] + NAD+ [cytoplasm] + Ubiquinol-8 [cytoplasm]. NADH dehydrogenase (ubiquinone-8 & 3.5 protons), periplasmatic, no gene assigned.
- 2 H+ [periplasm] + 3 Menaquinol 8 [cytoplasm] + Nitrite [periplasm] => 2 H2O [periplasm] + 3 Menaquinone 8 [cytoplasm] + Ammonium [periplasm]. Ammonia-forming cytochrome c nitrite reductase, periplasmic (Menaquinol), periplasmatic, no gene assigned.
- 2 H+ [periplasm] + Nitrite [periplasm] + 3 Ubiquinol-8 [cytoplasm] => 2 H2O [periplasm] + Ammonium [periplasm] + 3 Ubiquinone-8 [cytoplasm]. Ammonia-forming cytochrome c nitrite reductase, periplasmic (Ubiquinol), periplasmatic, no gene assigned.

Subsystem: Respiration